Pathway: Glycolysis / Gluconeogenesis - Lactobacillus acidophilus NCFM
KEGG pathway lac00010
Organism: Lactobacillus acidophilus NCFM (Prokaryotes > Bacteria > Bacilli > Lactobacillus)
Derived from the reference map by orthology, which does not show that the pathway is active here.
Class: Metabolism > Carbohydrate metabolism

Glycolysis, core module involving three-carbon compounds (module M00002, complete in this genome):
(1) Glycerone phosphate <=> D-Glyceraldehyde 3-phosphate. D-Glyceraldehyde 3-phosphate <=> Glycerone phosphate (R01015, EC 5.3.1.1). Catalysed by triosephosphate isomerase (TIM): LBA0700.
(2) D-Glyceraldehyde 3-phosphate <=> 3-Phospho-D-glyceroyl phosphate. D-Glyceraldehyde 3-phosphate + Orthophosphate + NAD+ <=> 3-Phospho-D-glyceroyl phosphate + NADH + H+ (R01061, EC 1.2.1.12). Catalysed by glyceraldehyde 3-phosphate dehydrogenase (phosphorylating): LBA0698.
(3) 3-Phospho-D-glyceroyl phosphate <=> 3-Phospho-D-glycerate. ATP + 3-Phospho-D-glycerate <=> ADP + 3-Phospho-D-glyceroyl phosphate (R01512, EC 2.7.2.3). Catalysed by phosphoglycerate kinase: LBA0699.
(4) 3-Phospho-D-glycerate <=> 2-Phospho-D-glycerate. 2-Phospho-D-glycerate <=> 3-Phospho-D-glycerate (R01518, EC 5.4.2.11). Catalysed by 2,3-bisphosphoglycerate-dependent phosphoglycerate mutase: LBA0185, LBA0341, LBA1065.
(5) 2-Phospho-D-glycerate <=> Phosphoenolpyruvate. 2-Phospho-D-glycerate <=> Phosphoenolpyruvate + H2O (R00658, EC 4.2.1.11). Catalysed by enolase 1/2/3: LBA0889.
(6) Phosphoenolpyruvate => Pyruvate. ATP + Pyruvate <=> ADP + Phosphoenolpyruvate (R00200, EC 2.7.1.40). Catalysed by pyruvate kinase: kpyK (LBA0957).

Glycolysis (Embden-Meyerhof pathway), glucose => pyruvate (module M00001, partly present):
(1) alpha-D-Glucose => alpha-D-Glucose 6-phosphate. Reaction R01786 or R02189 or R09085. No gene is listed for this step.
(2) alpha-D-Glucose 6-phosphate <=> D-Fructose 6-phosphate (R13199, EC 5.3.1.9). Catalysed by glucose-6-phosphate isomerase: LBA0752.
(3) D-Fructose 6-phosphate => D-Fructose 1,6-bisphosphate. ATP + D-Fructose 6-phosphate <=> ADP + D-Fructose 1,6-bisphosphate (R00756, EC 2.7.1.11). Catalysed by 6-phosphofructokinase 1: LBA0956.
(4) D-Fructose 1,6-bisphosphate <=> Glycerone phosphate + D-Glyceraldehyde 3-phosphate (R01068, EC 4.1.2.13). Catalysed by fructose-bisphosphate aldolase, class II: fbaA (LBA1599).
(5) Glycerone phosphate <=> D-Glyceraldehyde 3-phosphate. Reaction R01015 (LBA0700), as in step 1 of module M00002.
(6) D-Glyceraldehyde 3-phosphate <=> 3-Phospho-D-glyceroyl phosphate. Reaction R01061 (LBA0698), as in step 2 of module M00002.
(7) 3-Phospho-D-glyceroyl phosphate <=> 3-Phospho-D-glycerate. Reaction R01512 (LBA0699), as in step 3 of module M00002.
(8) 3-Phospho-D-glycerate <=> 2-Phospho-D-glycerate. Reaction R01518 (LBA0185, LBA0341, LBA1065), as in step 4 of module M00002.
(9) 2-Phospho-D-glycerate <=> Phosphoenolpyruvate. Reaction R00658 (LBA0889), as in step 5 of module M00002.
(10) Phosphoenolpyruvate => Pyruvate. Reaction R00200 (kpyK), as in step 6 of module M00002.

Further reactions:
  Oxaloacetate => Phosphoenolpyruvate. ATP + Oxaloacetate <=> ADP + Phosphoenolpyruvate + CO2 (R00341, EC 4.1.1.49). Catalysed by phosphoenolpyruvate carboxykinase (ATP): LBA0466.
  alpha-D-Glucose <=> beta-D-Glucose (R01602, EC 5.1.3.3). Catalysed by aldose 1-epimerase: galM (LBA1457).
  alpha-D-Glucose 6-phosphate <=> beta-D-Glucose 6-phosphate (R02739, EC 5.3.1.9). Catalysed by glucose-6-phosphate isomerase: LBA0752.
  alpha-D-Glucose 6-phosphate <=> beta-D-Fructose 6-phosphate (R02740, EC 5.3.1.9). Catalysed by glucose-6-phosphate isomerase: LBA0752.
  (S)-Lactate <=> Pyruvate. (S)-Lactate + NAD+ <=> Pyruvate + NADH + H+ (R00703, EC 1.1.1.27). Catalysed by L-lactate dehydrogenase: LBA0271, citH (LBA0910), LBA1516.
  Ethanol <=> Acetaldehyde. Ethanol + NAD+ <=> Acetaldehyde + NADH + H+ (R00754, EC 1.1.1.1). Catalysed by acetaldehyde dehydrogenase / alcohol dehydrogenase: adhE (LBA0461).
  D-Glucose 1-phosphate <=> alpha-D-Glucose 6-phosphate (R00959, EC 5.4.2.2). Catalysed by phosphoglucomutase: LBA0687.
  D-Glucose => alpha-D-Glucose 6-phosphate. Protein N(pi)-phospho-L-histidine + D-Glucose <=> Protein histidine + alpha-D-Glucose 6-phosphate (R02738, EC 2.7.1.199). Catalysed by sugar PTS system EIIA component: LBA0609.
  Salicin => Salicin 6-phosphate. Protein N(pi)-phospho-L-histidine + Salicin <=> Protein histidine + Salicin 6-phosphate (R04394, EC 2.7.1.-). Catalysed by sugar PTS system EIIA component: LBA0609.
  Salicin 6-phosphate => beta-D-Glucose 6-phosphate. Salicin 6-phosphate + H2O <=> Salicyl alcohol + beta-D-Glucose 6-phosphate (R05134, EC 3.2.1.86). Catalysed by 6-phospho-beta-glucosidase: LBA0225, LBA0726, LBA0874, LBA0881, LBA0885, LBA1366, bglH (LBA1574), LBA1706.
  Arbutin => Arbutin 6-phosphate. Protein N(pi)-phospho-L-histidine + Arbutin <=> Protein histidine + Arbutin 6-phosphate (R05132, EC 2.7.1.-). Catalysed by sugar PTS system EIIA component: LBA0609.
  Arbutin 6-phosphate => beta-D-Glucose 6-phosphate. Arbutin 6-phosphate + H2O <=> Hydroquinone + beta-D-Glucose 6-phosphate (R05133, EC 3.2.1.86). Catalysed by 6-phospho-beta-glucosidase: LBA0225, LBA0726, LBA0874, LBA0881, LBA0885, LBA1366, bglH, LBA1706.

Modules complete in this genome:
  Glycolysis, core module involving three-carbon compounds (M00002)
